Fructose and mannose metabolism in Mycobacterium abscessus M159
Subsystem of AGORA2 Mycobacterium abscessus M159, a genome-scale metabolic model of Mycobacterium abscessus M159, version 2.01. It holds 6 reactions and 8 genes.
Reactions are grouped by the subsystem they have in other AGORA2 strains.

reaction | equation | compartment | EC | gene rule | PMID
FBA2: D-Fructose 1-Phosphate D-Glyceraldehyde-3-Phosphate-Lyase | D-Fructose 1-phosphate <-> Dihydroxyacetone phosphate + D-Glyceraldehyde | cytoplasm | 4.1.2.13 | UUI_RS0106995 | -
PMANM: Phosphomannomutase | D-Mannose 1-phosphate <-> D-Mannose 6-phosphate | cytoplasm | 5.4.2.8 | UUI_RS0116205 | -
MAN6PI: Mannose-6-Phosphate Isomerase | D-Mannose 6-phosphate <-> D-Fructose 6-phosphate | cytoplasm | 5.3.1.8 | UUI_RS0102280 or UUI_RS0116215 | -
F6PE4PL: D-Fructose-6-phosphate D-erythrose-4-phosphate-lyase | D-Fructose 6-phosphate + phosphate -> Acetyl phosphate + D-Erythrose 4-phosphate + H2O | cytoplasm | 4.1.2.22 | UUI_RS0118790 or UUI_RS0118865 | -
SBTD_D2: D-Sorbitol Dehydrogenase (D-Fructose Producing) | NAD+ + D-glucitol -> D-Fructose + H+ + NADH | cytoplasm | 1.1.1.14, 1.1.1.15 | UUI_RS0105980 | -
HEX7: Hexokinase (D-Fructose:ATP) | ATP + D-Fructose -> ADP + D-Fructose 6-phosphate + H+ | cytoplasm | 2.7.1.1, 2.7.1.4 | UUI_RS0122595 | -

Genes: UUI_RS0118790, UUI_RS0118865, UUI_RS0106995, UUI_RS0122595, UUI_RS0102280, UUI_RS0116215, UUI_RS0116205, UUI_RS0105980